Fatty acid metabolism - Caproicibacterium lactatifermentans
KEGG pathway clf01212
Organism: Caproicibacterium lactatifermentans (Prokaryotes > Bacteria > Clostridia > Caproicibacterium)
Derived from the reference map by orthology, which does not show that the pathway is active here.
Only part of this genome's gene assignments is listed here.
Class: Pathway map

Fatty acid biosynthesis, elongation (module M00083, complete in this genome)
(1) Acetyl-[acyl-carrier protein] + Malonyl-[acyl-carrier protein] => Acetoacetyl-[acp]. Acetyl-[acyl-carrier protein] + Malonyl-[acyl-carrier protein] <=> Acetoacetyl-[acp] + CO2 + Acyl-carrier protein (R04355, EC 2.3.1.179). Catalysed by 3-oxoacyl-[acyl-carrier-protein] synthase II: fabF (GJQ69_04980).
(2) Acetoacetyl-[acp] => (3R)-3-Hydroxybutanoyl-[acyl-carrier protein]. Reaction R04533.
(3) (3R)-3-Hydroxybutanoyl-[acyl-carrier protein] => But-2-enoyl-[acyl-carrier protein]. (3R)-3-Hydroxybutanoyl-[acyl-carrier protein] <=> But-2-enoyl-[acyl-carrier protein] + H2O (R04428, EC 4.2.1.59). Catalysed by 3-hydroxyacyl-[acyl-carrier-protein] dehydratase: fabZ (GJQ69_04990).
(4) But-2-enoyl-[acyl-carrier protein] => Butyryl-[acp]. Butyryl-[acp] + NAD+ <=> But-2-enoyl-[acyl-carrier protein] + NADH + H+ (R04429, EC 1.3.1.9). Catalysed by enoyl-[acyl-carrier protein] reductase II: fabK (GJQ69_04965).
(5) Butyryl-[acp] + Malonyl-[acyl-carrier protein] => 3-Oxohexanoyl-[acp]. Butyryl-[acp] + Malonyl-[acyl-carrier protein] <=> 3-Oxohexanoyl-[acp] + CO2 + Acyl-carrier protein (R04952, EC 2.3.1.179). Catalysed by 3-oxoacyl-[acyl-carrier-protein] synthase II: fabF.
(6) 3-Oxohexanoyl-[acp] => (3R)-3-Hydroxyhexanoyl-[acyl-carrier protein]. Reaction R04953.
(7) (3R)-3-Hydroxyhexanoyl-[acyl-carrier protein] => trans-Hex-2-enoyl-[acp]. (3R)-3-Hydroxyhexanoyl-[acyl-carrier protein] <=> trans-Hex-2-enoyl-[acp] + H2O (R04954, EC 4.2.1.59). Catalysed by 3-hydroxyacyl-[acyl-carrier-protein] dehydratase: fabZ.
(8) trans-Hex-2-enoyl-[acp] => Hexanoyl-[acp]. Hexanoyl-[acp] + NAD+ <=> trans-Hex-2-enoyl-[acp] + NADH + H+ (R04955, EC 1.3.1.9). Catalysed by enoyl-[acyl-carrier protein] reductase II: fabK.
(9) Hexanoyl-[acp] + Malonyl-[acyl-carrier protein] => 3-Oxooctanoyl-[acp]. Hexanoyl-[acp] + Malonyl-[acyl-carrier protein] <=> 3-Oxooctanoyl-[acp] + CO2 + Acyl-carrier protein (R04957, EC 2.3.1.179). Catalysed by 3-oxoacyl-[acyl-carrier-protein] synthase II: fabF.
(10) 3-Oxooctanoyl-[acp] => (3R)-3-Hydroxyoctanoyl-[acyl-carrier protein]. Reaction R04536.
(11) (3R)-3-Hydroxyoctanoyl-[acyl-carrier protein] => trans-Oct-2-enoyl-[acp]. (3R)-3-Hydroxyoctanoyl-[acyl-carrier protein] <=> trans-Oct-2-enoyl-[acp] + H2O (R04537, EC 4.2.1.59). Catalysed by 3-hydroxyacyl-[acyl-carrier-protein] dehydratase: fabZ.
(12) trans-Oct-2-enoyl-[acp] => Octanoyl-[acp]. Octanoyl-[acp] + NAD+ <=> trans-Oct-2-enoyl-[acp] + NADH + H+ (R04958, EC 1.3.1.9). Catalysed by enoyl-[acyl-carrier protein] reductase II: fabK.
(13) Octanoyl-[acp] + Malonyl-[acyl-carrier protein] => 3-Oxodecanoyl-[acp]. Octanoyl-[acp] + Malonyl-[acyl-carrier protein] <=> 3-Oxodecanoyl-[acp] + CO2 + Acyl-carrier protein (R04960, EC 2.3.1.179). Catalysed by 3-oxoacyl-[acyl-carrier-protein] synthase II: fabF.
(14) 3-Oxodecanoyl-[acp] => (3R)-3-Hydroxydecanoyl-[acyl-carrier protein]. Reaction R04534.
(15) (3R)-3-Hydroxydecanoyl-[acyl-carrier protein] => trans-Dec-2-enoyl-[acp]. (3R)-3-Hydroxydecanoyl-[acyl-carrier protein] <=> trans-Dec-2-enoyl-[acp] + H2O (R04535, EC 4.2.1.59). Catalysed by 3-hydroxyacyl-[acyl-carrier-protein] dehydratase: fabZ.
(16) trans-Dec-2-enoyl-[acp] => Decanoyl-[acp]. Decanoyl-[acp] + NAD+ <=> trans-Dec-2-enoyl-[acp] + NADH + H+ (R04961, EC 1.3.1.9). Catalysed by enoyl-[acyl-carrier protein] reductase II: fabK.
(17) Decanoyl-[acp] + Malonyl-[acyl-carrier protein] => 3-Oxododecanoyl-[acp]. Decanoyl-[acp] + Malonyl-[acyl-carrier protein] <=> 3-Oxododecanoyl-[acp] + CO2 + Acyl-carrier protein (R04963, EC 2.3.1.179). Catalysed by 3-oxoacyl-[acyl-carrier-protein] synthase II: fabF.
(18) 3-Oxododecanoyl-[acp] => (3R)-3-Hydroxydodecanoyl-[acyl-carrier protein]. Reaction R04964.
(19) (3R)-3-Hydroxydodecanoyl-[acyl-carrier protein] => trans-Dodec-2-enoyl-[acp]. (3R)-3-Hydroxydodecanoyl-[acyl-carrier protein] <=> trans-Dodec-2-enoyl-[acp] + H2O (R04965, EC 4.2.1.59). Catalysed by 3-hydroxyacyl-[acyl-carrier-protein] dehydratase: fabZ.
(20) trans-Dodec-2-enoyl-[acp] => Dodecanoyl-[acyl-carrier protein]. Dodecanoyl-[acyl-carrier protein] + NAD+ <=> trans-Dodec-2-enoyl-[acp] + NADH + H+ (R04724, EC 1.3.1.9). Catalysed by enoyl-[acyl-carrier protein] reductase II: fabK.
(21) Dodecanoyl-[acyl-carrier protein] + Malonyl-[acyl-carrier protein] => 3-Oxotetradecanoyl-[acp]. Dodecanoyl-[acyl-carrier protein] + Malonyl-[acyl-carrier protein] <=> 3-Oxotetradecanoyl-[acp] + CO2 + Acyl-carrier protein (R04726, EC 2.3.1.179). Catalysed by 3-oxoacyl-[acyl-carrier-protein] synthase II: fabF.
(22) 3-Oxotetradecanoyl-[acp] => (3R)-3-Hydroxytetradecanoyl-[acyl-carrier protein]. Reaction R04566.
(23) (3R)-3-Hydroxytetradecanoyl-[acyl-carrier protein] => trans-Tetradec-2-enoyl-[acp]. (3R)-3-Hydroxytetradecanoyl-[acyl-carrier protein] <=> trans-Tetradec-2-enoyl-[acp] + H2O (R04568, EC 4.2.1.59). Catalysed by 3-hydroxyacyl-[acyl-carrier-protein] dehydratase: fabZ.
(24) trans-Tetradec-2-enoyl-[acp] => Tetradecanoyl-[acp]. Tetradecanoyl-[acp] + NAD+ <=> trans-Tetradec-2-enoyl-[acp] + NADH + H+ (R04966, EC 1.3.1.9). Catalysed by enoyl-[acyl-carrier protein] reductase II: fabK.
(25) Tetradecanoyl-[acp] + Malonyl-[acyl-carrier protein] => 3-Oxohexadecanoyl-[acp]. Tetradecanoyl-[acp] + Malonyl-[acyl-carrier protein] <=> 3-Oxohexadecanoyl-[acp] + CO2 + Acyl-carrier protein (R04968, EC 2.3.1.179). Catalysed by 3-oxoacyl-[acyl-carrier-protein] synthase II: fabF.
(26) 3-Oxohexadecanoyl-[acp] => (3R)-3-Hydroxypalmitoyl-[acyl-carrier protein]. Reaction R04543.
(27) (3R)-3-Hydroxypalmitoyl-[acyl-carrier protein] => trans-Hexadec-2-enoyl-[acp]. (3R)-3-Hydroxypalmitoyl-[acyl-carrier protein] <=> trans-Hexadec-2-enoyl-[acp] + H2O (R04544, EC 4.2.1.59). Catalysed by 3-hydroxyacyl-[acyl-carrier-protein] dehydratase: fabZ.
(28) trans-Hexadec-2-enoyl-[acp] => Hexadecanoyl-[acp]. Hexadecanoyl-[acp] + NAD+ <=> trans-Hexadec-2-enoyl-[acp] + NADH + H+ (R04969, EC 1.3.1.9). Catalysed by enoyl-[acyl-carrier protein] reductase II: fabK.

Further reactions
- 3-Oxohexanoyl-CoA <=> Butanoyl-CoA + Acetyl-CoA. Acetyl-CoA + Butanoyl-CoA <=> CoA + 3-Oxohexanoyl-CoA (R01177, EC 2.3.1.9). Catalysed by acetyl-CoA C-acetyltransferase: GJQ69_04190.
- Acetoacetyl-CoA <=> Acetyl-CoA. 2 Acetyl-CoA <=> CoA + Acetoacetyl-CoA (R00238, EC 2.3.1.9). Catalysed by acetyl-CoA C-acetyltransferase: GJQ69_04190.
- Acetyl-CoA => Malonyl-CoA. ATP + Acetyl-CoA + HCO3- <=> ADP + Orthophosphate + Malonyl-CoA (R00742, EC 6.4.1.2). Catalysed by acetyl-CoA carboxylase, biotin carboxylase subunit: accC (GJQ69_04995); acetyl-CoA carboxylase biotin carboxyl carrier protein: accB (GJQ69_04985).
- Acetyl-CoA + Malonyl-[acyl-carrier protein] => Acetoacetyl-[acp]. Acetyl-CoA + Malonyl-[acyl-carrier protein] <=> Acetoacetyl-[acp] + CoA + CO2 (R10707, EC 2.3.1.180). Catalysed by 3-oxoacyl-[acyl-carrier-protein] synthase III: fabH (GJQ69_04955).
- Hexadecanoyl-[acp] => 3-Oxostearoyl-[acp]. Hexadecanoyl-[acp] + Malonyl-[acyl-carrier protein] <=> 3-Oxostearoyl-[acp] + Acyl-carrier protein + CO2 (R07762, EC 2.3.1.179). Catalysed by 3-oxoacyl-[acyl-carrier-protein] synthase II: fabF.
- (3R)-3-Hydroxyoctadecanoyl-[acyl-carrier protein] => (2E)-Octadecenoyl-[acp]. (3R)-3-Hydroxyoctadecanoyl-[acyl-carrier protein] <=> (2E)-Octadecenoyl-[acp] + H2O (R07764, EC 2.3.1.-, 4.2.1.-). Catalysed by 3-hydroxyacyl-[acyl-carrier-protein] dehydratase: fabZ.
- (2E)-Octadecenoyl-[acp] => Octadecanoyl-[acyl-carrier protein]. (2E)-Octadecenoyl-[acp] + NADH + H+ <=> Octadecanoyl-[acyl-carrier protein] + NAD+ (R07765, EC 1.3.1.9). Catalysed by enoyl-[acyl-carrier protein] reductase II: fabK.

Modules complete in this genome
- Fatty acid biosynthesis, elongation (M00083)
